AGORA2 Clostridium botulinum H04402 065: Terpenoid backbone biosynthesis
Organism: Clostridium botulinum H04402 065
16 reactions and 14 genes.

reaction | equation | compartment | EC | gene rule | PMID
DXPS: 1-deoxy-D-xylulose 5-phosphate synthase | Glyceraldehyde 3-phosphate + H+ + Pyruvate => CO2 + 1-deoxy-D-xylulose 5-phosphate | cytosol | 4.1.3.37 | 941968.4.1887.peg | -
DXPRIr: 1-deoxy-D-xylulose reductoisomerase, reversible | 1-deoxy-D-xylulose 5-phosphate + H+ + NADPH <=> 2-C-methyl-D-erythritol 4-phosphate + NADP+ | cytosol | 1.1.1.267 | H04402_RS11940 or WP_003384671.1 | -
MEPCT: 2-C-methyl-D-erythritol 4-phosphate cytidylyltransferase | 2-C-methyl-D-erythritol 4-phosphate + CTP + H+ => 4-(cytidine 5-diphospho)-2-C-methyl-D-erythritol + Diphosphate | cytosol | 2.7.7.60 | WP_041926641.1 or H04402_RS17685 | -
CDPMEK: 4-(cytidine 5-diphospho)-2-C-methyl-D-erythritol kinase | 4-(cytidine 5-diphospho)-2-C-methyl-D-erythritol + ATP => 2-phospho-4-(cytidine 5-diphospho)-2-C-methyl-D-erythritol + ADP + H+ | cytosol | 2.7.1.148 | H04402_RS00735 | -
MECDPS: 2-C-methyl-D-erythritol 2,4-cyclodiphosphate synthase | 2-phospho-4-(cytidine 5-diphospho)-2-C-methyl-D-erythritol => 2-C-methyl-D-erythritol 2,4-cyclodiphosphate + CMP | cytosol | 4.6.1.12 | H04402_RS00460 or WP_011947931.1 | -
MECDPDH2: 2C-methyl-D-erythritol 2,4 cyclodiphosphate dehydratase | 2-C-methyl-D-erythritol 2,4-cyclodiphosphate + NADH => 1-hydroxy-2-methyl-2-(E)-butenyl 4-diphosphate + H2O + NAD+ | cytosol | 1.17.7.1 | H04402_RS11930 | -
DMPPS: 1-hydroxy-2-methyl-2-(E)-butenyl 4-diphosphate reductase (dmpp) | 1-hydroxy-2-methyl-2-(E)-butenyl 4-diphosphate + H+ + NADH => Dimethylallyl diphosphate + H2O + NAD+ | cytosol | 1.17.1.2 | H04402_RS08850 or WP_014520769.1 | -
DMPPS2r: 4-hydroxy-3-methylbut-2-enyl diphosphate reductase (NADP), reversible | 1-hydroxy-2-methyl-2-(E)-butenyl 4-diphosphate + H+ + NADPH <=> Dimethylallyl diphosphate + H2O + NADP+ | cytosol | 1.17.1.2 | H04402_RS08850 or WP_014520769.1 | -
LCNGDMAT: dimethylallyl-diphosphate:leachianone-G 2-dimethylallyltransferase | Dimethylallyl diphosphate + Leachianone G <=> Diphosphate + Sophoraflavanone G | cytosol | - | H04402_RS08805 | -
IPDPS: 1-hydroxy-2-methyl-2-(E)-butenyl 4-diphosphate reductase (ipdp) | 1-hydroxy-2-methyl-2-(E)-butenyl 4-diphosphate + H+ + NADH => H2O + Isopentenyl diphosphate + NAD+ | cytosol | 1.17.1.2 | WP_014520769.1 or H04402_RS08850 | -
GGTT: geranylgeranyltranstransferase | 2-trans,6-trans,10-trans-geranylgeranyl diphosphate(3-) + Isopentenyl diphosphate => all-trans-Pentaprenyl diphosphate + Diphosphate | cytosol | 2.5.1.81 | H04402_RS02035 | -
PPTT: trans-pentaprenyltranstransferase | Isopentenyl diphosphate + all-trans-Pentaprenyl diphosphate => all-trans-Hexaprenyl diphosphate + Diphosphate | cytosol | 2.5.1.90 | H04402_RS02035 | -
HEXTT: trans-hexaprenyltranstransferase | all-trans-Hexaprenyl diphosphate + Isopentenyl diphosphate => all-trans-Heptaprenyl diphosphate + Diphosphate | cytosol | 2.5.1.30 | unknown gene and H04402_RS02035 | -
HETT: all-trans-Heptaprenyltransferase | all-trans-Heptaprenyl diphosphate + Isopentenyl diphosphate => all-trans-Octaprenyl diphosphate + Diphosphate | cytosol | 2.5.1.90 | - | -
IPDPS2: isopentenyl-diphosphateNAD(P)+ oxidoreductase | 1-hydroxy-2-methyl-2-(E)-butenyl 4-diphosphate + H+ + NADPH => H2O + Isopentenyl diphosphate + NADP+ | cytosol | 1.17.1.2 | WP_014520769.1 or H04402_RS08850 | -
PCYSOR: S-prenyl-L-cysteine:oxygen oxidoreductase | H2O + O2 + Prenyl-L-cysteine => L-cysteine + Hydrogen peroxide + Prenal | cytosol | - | WP_014520856.1 | -

Genes: H04402_RS00735, H04402_RS08850, WP_014520769.1, H04402_RS11940, WP_003384671.1, 941968.4.1887.peg, H04402_RS02035, H04402_RS08805, H04402_RS11930, H04402_RS00460, WP_011947931.1, WP_041926641.1, H04402_RS17685, WP_014520856.1